Tryptophan metabolism - Leptolyngbya sp. O-77
KEGG pathway let00380
Organism: Leptolyngbya sp. O-77 (Prokaryotes > Bacteria > Cyanobacteriota > Leptolyngbya)
Derived from the reference map by orthology, which does not show that the pathway is active here.
Class: Metabolism > Amino acid metabolism

## Reactions
- (Indol-3-yl)acetamide => Indole-3-acetate. (Indol-3-yl)acetamide + H2O <=> Indole-3-acetate + Ammonia (R03096, EC 3.5.1.4). Catalysed by amidase: nylA (O77CONTIG1_02957).
- 3-Indoleacetonitrile => Indole-3-acetate. 3-Indoleacetonitrile + 2 H2O <=> Indole-3-acetate + Ammonia (R03093, EC 3.5.5.1). Catalysed by nitrilase: nitA (O77CONTIG1_03060).
- 3-Hydroxykynurenamine => 4,8-Dihydroxyquinoline. 3-Hydroxykynurenamine + Oxygen <=> 4,8-Dihydroxyquinoline + Ammonia + Hydrogen peroxide (R04907, EC 1.4.3.4). Catalysed by monoamine oxidase: puo (O77CONTIG1_03118), pao (O77CONTIG1_03498).
- 2-Oxoadipate => Glutaryl-CoA. 2-Oxoadipate + CoA + NAD+ <=> Glutaryl-CoA + CO2 + NADH + H+ (R01933, EC 1.2.1.-). Catalysed by dihydrolipoyl dehydrogenase: lpdA_2 (O77CONTIG1_03326).
- 5-Hydroxykynurenamine => 4,6-Dihydroxyquinoline. 5-Hydroxykynurenamine + H2O + Oxygen <=> 4,6-Dihydroxyquinoline + Ammonia + Hydrogen peroxide + H2O (R04908, EC 1.4.3.4). Catalysed by monoamine oxidase: puo, pao.
- Serotonin => 5-Hydroxyindoleacetaldehyde. Serotonin + H2O + Oxygen <=> 5-Hydroxyindoleacetaldehyde + Ammonia + Hydrogen peroxide (R02908, EC 1.4.3.4). Catalysed by monoamine oxidase: puo, pao.
- Tryptamine => Indole-3-acetaldehyde. Tryptamine + H2O + Oxygen <=> Indole-3-acetaldehyde + Ammonia + Hydrogen peroxide (R02173, EC 1.4.3.4). Catalysed by monoamine oxidase: puo, pao.
